ecModel_batch (SysBioChalmers/EnzymeConstrained_humanModels): Glycosphingolipid biosynthesis-globo series
Organism: Homo sapiens
15 reactions and 12 genes.

1. (No1)
   globotriaosylceramide [lysosome] + UDP-N-acetyl-D-galactosamine [lysosome] + 0.24582 prot_O75752 [extracellular] -> globoside [lysosome] + H+ [lysosome] + UDP [lysosome]
   Genes: B3GALNT1

2. (No1)
   LacCer pool [cytosol] + UDP-galactose [cytosol] + 4444.44 prot_Q9NPC4 [extracellular] -> globotriaosylceramide [cytosol] + H+ [cytosol] + UDP [cytosol]
   Genes: A4GALT

3. (No1)
   globotriaosylceramide [cytosol] + H2O [cytosol] + 2.7778e-11 prot_P06280 [extracellular] -> galactose [cytosol] + LacCer pool [cytosol]
   Genes: GLA

4. (No1)
   globotriaosylceramide [cytosol] + UDP-N-acetyl-D-galactosamine [cytosol] + 0.24582 prot_O75752 [extracellular] -> globoside [cytosol] + H+ [cytosol] + UDP [cytosol]
   Genes: B3GALNT1

5. (arm)
   globoside + H2O -> pmet_HMR_0807  (cytosol)
   Genes: HEXB or HEXD or HEXA

6. (No1)
   2.0032e-07 prot_P07686 [extracellular] + pmet_HMR_0807 [cytosol] -> globotriaosylceramide [cytosol] + N-acetylgalactosamine [cytosol]
   Genes: HEXB

7. (No2)
   2.0032e-07 prot_Q8WVB3 [extracellular] + pmet_HMR_0807 [cytosol] -> globotriaosylceramide [cytosol] + N-acetylgalactosamine [cytosol]
   Genes: HEXD

8. (No3)
   2.0032e-07 prot_P06865 [extracellular] + pmet_HMR_0807 [cytosol] -> globotriaosylceramide [cytosol] + N-acetylgalactosamine [cytosol]
   Genes: HEXA

9. (No1)
   globoside [cytosol] + UDP-galactose [cytosol] + 5.4616e-08 prot_Q9Y2C3 [extracellular] -> galactosylgloboside [cytosol] + H+ [cytosol] + UDP [cytosol]
   Genes: B3GALT5

10. (arm)
   CMP-N-acetylneuraminate + galactosylgloboside -> pmet_HMR_0812  (cytosol)
   Genes: ST3GAL1 or ST3GAL4 or ST3GAL2

11. (No1)
   8.6806e-06 prot_Q11201 [extracellular] + pmet_HMR_0812 [cytosol] -> CMP [cytosol] + monosialylgalactosylgloboside [cytosol]
   Genes: ST3GAL1

12. (No2)
   0.00047081 prot_Q11206 [extracellular] + pmet_HMR_0812 [cytosol] -> CMP [cytosol] + monosialylgalactosylgloboside [cytosol]
   Genes: ST3GAL4

13. (No3)
   8.6806e-06 prot_Q16842 [extracellular] + pmet_HMR_0812 [cytosol] -> CMP [cytosol] + monosialylgalactosylgloboside [cytosol]
   Genes: ST3GAL2

14. (No1)
   globoside [cytosol] + UDP-N-acetyl-D-galactosamine [cytosol] + 8.0051e-05 prot_Q8N5D6 [extracellular] -> H+ [cytosol] + IV3GalNAca-Gb4Cer [cytosol] + UDP [cytosol]
   Genes: GBGT1

15. (No1)
   H2O [cytosol] + IV3GalNAca-Gb4Cer [cytosol] + 1.7042e-05 prot_P17050 [extracellular] -> globoside [cytosol] + N-acetylgalactosamine [cytosol]
   Genes: NAGA